Cardiolipin Biosynthesis CL(i-16:0/17:0/22:0/23:0) (SMP0237891, PW239638)

Organism: Homo sapiens
Category: Metabolite Pathway / Metabolic

Description:
Cardiolipin (CL) is an important component of the inner mitochondrial membrane where it constitutes about 20% of the total lipid composition. It is essential for the optimal function of numerous enzymes that are involved in mitochondrial energy metabolism (Wikipedia). Cardiolipin biosynthesis occurs mainly in the mitochondria, but there also exists an alternative synthesis route for CDP-diacylglycerol that takes place in the endoplasmic reticulum. This second route may supplement this pathway. All membrane-localized enzymes are coloured dark green in the image. First, dihydroxyacetone phosphate (or glycerone phosphate) from glycolysis is used by the cytosolic enzyme glycerol-3-phosphate dehydrogenase [NAD(+)] to synthesize sn-glycerol 3-phosphate. Second, the mitochondrial outer membrane enzyme glycerol-3-phosphate acyltransferase esterifies an acyl-group to the sn-1 position of sn-glycerol 3-phosphate to form 1-acyl-sn-glycerol 3-phosphate (lysophosphatidic acid or LPA). Third, the enzyme 1-acyl-sn-glycerol-3-phosphate acyltransferase converts LPA into phosphatidic acid (PA or 1,2-diacyl-sn-glycerol 3-phosphate) by esterifying an acyl-group to the sn-2 position of the glycerol backbone. PA is then transferred to the inner mitochondrial membrane to continue cardiolipin synthesis. Fourth, magnesium-dependent phosphatidate cytidylyltransferase catalyzes the conversion of PA into CDP-diacylglycerol. Fifth, CDP-diacylglycerol--glycerol-3-phosphate 3-phosphatidyltransferase synthesizes phosphatidylglycerophosphate (PGP). Sixth, phosphatidylglycerophosphatase and protein-tyrosine phosphatase dephosphorylates PGP to form phosphatidylglycerol (PG). Last, cardiolipin synthase catalyzes the synthesis of cardiolipin by transferring a phosphatidyl group from a second CDP-diacylglycerol to PG. It requires a divalent metal cation cofactor.

Proteins:
Glycerol-3-phosphate dehydrogenase [NAD(+)], cytoplasmic (GPD1, P21695); 1-Acyl-sn-glycerol-3-phosphate acyltransferase epsilon (AGPAT5, Q9NUQ2); Phosphatidate cytidylyltransferase 2 (CDS2, O95674); CDP-diacylglycerol--glycerol-3-phosphate 3-phosphatidyltransferase, mitochondrial (PGS1, Q32NB8); Phosphatidylglycerophosphatase and protein-tyrosine phosphatase 1 (PTPMT1, Q8WUK0); Cardiolipin synthase (CRLS1, Q9UJA2); Glycerol-3-phosphate acyltransferase

Genes in the diagram:
GPAM

Metabolites:
Coenzyme A; Cytidine monophosphate; Cytidine triphosphate; Dihydroxyacetone phosphate; Glycerol 3-phosphate; Heptadecanoyl-CoA; Hydrogen Ion; Isohexadecanoyl-CoA; NAD; NADH; PG(16:0/16:0); Phosphate; Pyrophosphate; Water

Reactions among these elements:
1. Dihydroxyacetone phosphate + NADH => Glycerol 3-phosphate + NAD; catalysed by Glycerol-3-phosphate dehydrogenase [NAD(+)], cytoplasmic (GPD1)

References:
PMID 16678169, PMID 21173190, PMID 22409430, PMID 18238778, PMID 16460752, PMID 24549054, PMID 7772607, PMID 14702039, PMID 17974005